iAN1128_sucrose (SBGlab/PROMICON): Folate biosynthesis
Organism: an organism or community that the file does not name
13 reactions and 9 genes.
The model file names no subsystems; reactions are grouped by the subsystem or pathway that their identifiers have in BiGG, VMH, KEGG or MetaCyc, so a group may be only a fragment of its pathway.

- Chorismate + L-Glutamine ⇌ 4-Amino-4-deoxychorismate + L-Glutamate in the cytosol. chorismateL-glutamine aminotransferase, encoded by RPA4498.
- 4-Amino-4-deoxychorismate → 4-Aminobenzoate + H + Pyruvate in the cytosol. 4-amino-4-deoxychorismate pyruvate-lyase, encoded by RPA2526.
- 4-Aminobenzoate + 2-Amino-7,8-dihydro-4-hydroxy-6-(diphosphooxymethyl)pteridine → Diphosphate + Dihydropteroate + H in the cytosol. 2-Amino-4-hydroxy-6-hydroxymethyl-7,8-dihydropteridine-, encoded by RPA1840.
- ATP + Dihydropteroate + L-Glutamate → ADP + Dihydrofolate + H + Orthophosphate in the cytosol. 7,8-dihydropteroateL-glutamate ligase (ADP-forming), encoded by RPA0072.
- 4-Aminobenzoate + 2-Amino-4-hydroxy-6-hydroxymethyl-7,8-dihydropteridine ⇌ Dihydropteroate + H2O in the cytosol. 2-Amino-4-hydroxy-6-hydroxymethyl-7,8-dihydropteridine4-, encoded by RPA1840.
- ATP + Tetrahydrofolate + L-Glutamate → ADP + Tetrahydrofolyl-[Glu](2) + H + Orthophosphate in the cytosol. TetrahydrofolateL-glutamate gamma-ligase (ADP-forming), encoded by RPA0072.
- GTP + H2O + H → Formamidopyrimidinenucleosidetriphosphate in the cytosol. GTP 7,8-8,9-dihydrolase, encoded by RPA3391.
- Formamidopyrimidinenucleosidetriphosphate + H2O ⇌ Formate + 2,5-Diaminopyrimidine nucleoside triphosphate + H in the cytosol. Formamidopyrimidine nucleoside triphosphate 7,8-8,9-dihydrolase, encoded by RPA3391.
- 2,5-Diaminopyrimidine nucleoside triphosphate ⇌ 2,5-Diamino-6-(5'-triphosphoryl-3',4'-trihydroxy-2'-oxopentyl)- in the cytosol. GTP 7,8-8,9-dihydrolase, encoded by RPA3391.
- 2,5-Diamino-6-(5'-triphosphoryl-3',4'-trihydroxy-2'-oxopentyl)- ⇌ 2-Amino-4-hydroxy-6-(erythro-1,2,3-trihydroxypropyl)dihydropteridine + H2O in the cytosol. 2-Amino-4-hydroxy-6-(erythro-1,2,3-trihydroxypropyl), encoded by RPA3391.
- 2-Amino-4-hydroxy-6-(erythro-1,2,3-trihydroxypropyl)dihydropteridine + 3 H2O → 2-Amino-4-hydroxy-6-(D-erythro-1,2,3-trihydroxypropyl)-7,8- + 3 H + 3 Orthophosphate in the cytosol. 2-Amino-4-hydroxy-6-(erythro-1,2,3-trihydroxypropyl), encoded by RPA0391 or RPA4514.
- 2-Amino-4-hydroxy-6-(D-erythro-1,2,3-trihydroxypropyl)-7,8- ⇌ Glycolaldehyde + 2-Amino-4-hydroxy-6-hydroxymethyl-7,8-dihydropteridine in the cytosol. 2-Amino-4-hydroxy-6-(D-erythro-1,2,3-trihydroxypropyl)-7,8-, encoded by RPA1839.
- ATP + 2-Amino-4-hydroxy-6-hydroxymethyl-7,8-dihydropteridine ⇌ AMP + 2-Amino-7,8-dihydro-4-hydroxy-6-(diphosphooxymethyl)pteridine in the cytosol. ATP2-amino-4-hydroxy-6-hydroxymethyl-7,8-dihydropteridine, encoded by RPA1838.

Genes: RPA1839, RPA0072, RPA1838, RPA1840, RPA4498, RPA3391, RPA0391, RPA4514, RPA2526